Phosphatidylcholine Biosynthesis PC(22:5(7Z,10Z,13Z,16Z,19Z)/20:2(11Z,14Z)) (PW132940)

Organism: Mus musculus
Category: Metabolic
Propagated by homology from PW015825

Description
Phosphatidylcholines (PC) are a class of phospholipids that incorporate a phosphocholine headgroup into a diacylglycerol backbone. They are the most abundant phospholipid in eukaryotic cell membranes and has both structural and signalling roles. In eukaryotes, there exist two phosphatidylcholine biosynthesis pathways: the Kennedy pathway and the methylation pathway. The Kennedy pathway begins with the direct phosphorylation of free choline into phosphocholine followed by conversion into CDP-choline and subsequently phosphatidylcholine. It is the major synthesis route in animals. The methylation pathway involves the 3 successive methylations of phosphatidylethanolamine to form phosphatidylcholine. The first reaction of the Kennedy pathway involves the cytosol-localized enzyme choline/ethanolamine kinase catalyzing the conversion of choline into phosphocholine. Second, choline-phosphate cytidylyltransferase, localized to the endoplasmic reticulum membrane, catalyzes the conversion of phosphocholine to CDP-choline. Last, choline/ethanolaminephosphotransferase catalyzes phosphatidylcholine biosynthesis from CDP-choline. It requires either magnesium or manganese ions as cofactors. A parallel Kennedy pathway forms phosphatidylethanolamine from ethanolamine - the only difference being a different enzyme, ethanolamine-phosphate cytidylyltransferase, catalyzing the second step. Phosphatidylethanolamine is also synthesized from phosphatidylserine in the mitochondrial membrane by phosphatidylserine decarboxylase. Phosphatidylethanolamine funnels into the methylation pathway in which phosphatidylethanolamine N-methyltransferase (PEMT) then catalyzes three sequential N-methylation steps to convert phosphatidylethanolamine to phosphatidylcholine. PEMT uses S-adenosyl-L-methionine as a methyl donor.

Proteins
Ethanolamine-phosphate cytidylyltransferase (Pcyt2, Q922E4); Phosphatidylethanolamine N-methyltransferase (Pemt, Q61907); Phosphatidylethanolamine N-methyltransferase (Pemt, Q8R0I1); Choline-phosphate cytidylyltransferase; Choline/ethanolamine kinase; Choline/EthanolaminePhosphoTransferase

Genes in the diagram
Chka, Cept1

Metabolites
Adenosine diphosphate; Adenosine triphosphate; Carbon dioxide; CDP-Choline; CDP-ethanolamine; Choline; Cytidine monophosphate; Cytidine triphosphate; DG(22:5(7Z,10Z,13Z,16Z,19Z)/20:2(11Z,14Z)/0:0); Ethanolamine; Hydrogen Ion; O-Phosphoethanolamine; PC(22:5(7Z,10Z,13Z,16Z,19Z)/20:2(11Z,14Z)); PE(22:5(7Z,10Z,13Z,16Z,19Z)/20:2(11Z,14Z)); PE-NMe(22:5(7Z,10Z,13Z,16Z,19Z)/20:2(11Z,14Z)); PE-NMe2(22:5(7Z,10Z,13Z,16Z,19Z)/20:2(11Z,14Z)); Phosphorylcholine; PS(22:5(7Z,10Z,13Z,16Z,19Z)/20:2(11Z,14Z)); Pyrophosphate; S-Adenosylhomocysteine; S-Adenosylmethionine

Reactions among these elements
1. Ethanolamine + Adenosine triphosphate => O-Phosphoethanolamine + Adenosine diphosphate + Hydrogen Ion; enzyme: Choline/ethanolamine kinase (Chka)
2. Cytidine triphosphate + O-Phosphoethanolamine => Pyrophosphate + CDP-ethanolamine; enzyme: Ethanolamine-phosphate cytidylyltransferase (Pcyt2)
3. CDP-ethanolamine + DG(22:5(7Z,10Z,13Z,16Z,19Z)/20:2(11Z,14Z)/0:0) => Cytidine monophosphate + PE(22:5(7Z,10Z,13Z,16Z,19Z)/20:2(11Z,14Z)); enzyme: Choline/ethanolaminephosphotransferase
4. S-Adenosylmethionine + PE(22:5(7Z,10Z,13Z,16Z,19Z)/20:2(11Z,14Z)) => S-Adenosylhomocysteine + PE-NMe(22:5(7Z,10Z,13Z,16Z,19Z)/20:2(11Z,14Z)); enzyme: Phosphatidylethanolamine N-methyltransferase
5. PE-NMe(22:5(7Z,10Z,13Z,16Z,19Z)/20:2(11Z,14Z)) + S-Adenosylmethionine => PE-NMe2(22:5(7Z,10Z,13Z,16Z,19Z)/20:2(11Z,14Z)) + S-Adenosylhomocysteine; enzyme: Phosphatidylethanolamine N-methyltransferase
6. S-Adenosylmethionine + PE-NMe2(22:5(7Z,10Z,13Z,16Z,19Z)/20:2(11Z,14Z)) => S-Adenosylhomocysteine + PC(22:5(7Z,10Z,13Z,16Z,19Z)/20:2(11Z,14Z)); enzyme: Phosphatidylethanolamine N-methyltransferase
7. Choline + Adenosine triphosphate => Phosphorylcholine + Adenosine diphosphate; enzyme: Choline/ethanolamine kinase (Chka)
8. Phosphorylcholine + Cytidine triphosphate + Hydrogen Ion => CDP-Choline + Pyrophosphate; enzyme: Choline-phosphate cytidylyltransferase (Pcyt1a)
9. CDP-Choline + DG(22:5(7Z,10Z,13Z,16Z,19Z)/20:2(11Z,14Z)/0:0) => Cytidine monophosphate + Hydrogen Ion + PC(22:5(7Z,10Z,13Z,16Z,19Z)/20:2(11Z,14Z)); enzyme: Choline/ethanolaminephosphotransferase
10. PS(22:5(7Z,10Z,13Z,16Z,19Z)/20:2(11Z,14Z)) => PE(22:5(7Z,10Z,13Z,16Z,19Z)/20:2(11Z,14Z)) + Carbon dioxide; enzyme: Phosphatidylserine decarboxylase